AGORA2 Clostridium sp BNL1100: Tryptophan metabolism
Organism: Clostridium sp BNL1100
9 reactions and 9 genes.

reaction | equation | compartment | EC | gene rule | PMID
anthranilate synthase | chorismate + L-glutamine → anthranilate + L-glutamate + H+ + Pyruvate | cytosol | 4.1.3.27 | CLO1100_RS18685 and CLO1100_RS18690 | -
anthranilate phosphoribosyltransferase | anthranilate + 5-Phospho-alpha-D-ribose 1-diphosphate → Diphosphate + N-(5-Phospho-D-ribosyl)anthranilate | cytosol | 2.4.2.18 | CLO1100_RS18695 | -
phosphoribosylanthranilate isomerase | N-(5-Phospho-D-ribosyl)anthranilate ⇌ 1-(2-Carboxyphenylamino)-1-deoxy-D-ribulose 5-phosphate | cytosol | 5.3.1.24 | CLO1100_RS18705 | -
indole-3-glycerol-phosphate synthase | 1-(2-Carboxyphenylamino)-1-deoxy-D-ribulose 5-phosphate + H+ → C-(3-Indolyl)-glycerol 3-phosphate + CO2 + H2O | cytosol | 4.1.1.48 | CLO1100_RS18700 | -
tryptophan synthase (indoleglycerol phosphate) | C-(3-Indolyl)-glycerol 3-phosphate + L-serine → Glyceraldehyde 3-phosphate + H2O + L-tryptophan | cytosol | 4.2.1.20 | (CLO1100_RS14530 or CLO1100_RS18715) and CLO1100_RS18710 | -
(1S,2R)-1-C-(indol-3-yl)glycerol 3-phosphate | C-(3-Indolyl)-glycerol 3-phosphate ⇌ Glyceraldehyde 3-phosphate + Indole | cytosol | 4.2.1.20 | (CLO1100_RS14530 or CLO1100_RS18715) and CLO1100_RS18710 | -
tryptophan synthase (indole) | Indole + L-serine → H2O + L-tryptophan | cytosol | 4.2.1.122, 4.2.1.20 | (CLO1100_RS18715 or CLO1100_RS14530) and CLO1100_RS18710 | -
Tryptophanase (L-tryptophan) irreversible | H2O + L-tryptophan → Indole + Ammonium + Pyruvate | cytosol | - | CLO1100_RS08350 | -
anthranilate synthase 2 | chorismate + Ammonium → anthranilate + H2O + H+ + Pyruvate | cytosol | 4.1.3.27 | CLO1100_RS18690 and CLO1100_RS18685 | -